One subsystem of IEC1907 (opencobra/cobratoolbox), a genome-scale metabolic model of Homo sapiens: 22 reactions and 19 genes.
The model file names no subsystems; reactions are grouped by the subsystem or pathway that their identifiers have in BiGG, VMH, KEGG or MetaCyc, so a group may be only a fragment of its pathway.

1. adenosylmethionine decarboxylase, EC 4.1.1.50
   H+ + S-Adenosyl-L-methionine => S-Adenosylmethioninamine + CO2  (cytosol)
   Genes: AMD1

2. spermidine synthase, EC 2.5.1.16
   S-Adenosylmethioninamine + Putrescine => H+ + 5-Methylthioadenosine + Spermidine  (cytosol)
   Genes: SRM

3. 5'-methylthioadenosine phosphorylase, EC 2.4.2.28
   phosphate + 5-Methylthioadenosine => Adenine + 5-Methylthio-5-deoxy-D-ribose 1-phosphate  (cytosol)
   Genes: MTAP

4. 5-methylthioribose-1-phosphate isomerase, EC 5.3.1.23
   5-Methylthio-5-deoxy-D-ribose 1-phosphate <=> 5-Methylthio-5-deoxy-D-ribulose 1-phosphate  (cytosol)

5. 5-Methylthio-5-deoxy-D-ribulose 1-phosphate dehydratase, EC 4.2.1.109
   5-Methylthio-5-deoxy-D-ribulose 1-phosphate => H2O + 2,3-diketo-5-methylthio-1-phosphopentane  (cytosol)

6. 2,3-diketo-5-methylthio-1-phosphopentane degradation reaction
   O2 + H2O + 2,3-diketo-5-methylthio-1-phosphopentane => 2 H+ + phosphate + 2-keto-4-methylthiobutyrate + Formate  (cytosol)

7. 2-keto-4-methylthiobutyrate transamination
   2 H+ + L-glutamine + 2-keto-4-methylthiobutyrate => L-glutamate(1-) + L-methionine  (cytosol)

8. 2-keto-4-methylthiobutyrate transamination, EC 2.6.1.5, 2.6.1.57
   L-glutamate(1-) + 2-keto-4-methylthiobutyrate => 2-Oxoglutarate + L-methionine  (cytosol)

9. carbamoyl-phosphate synthase (glutamine-hydrolysing), EC 6.3.5.5
   H2O + Bicarbonate + 2 ATP(4-) + L-glutamine => 2 H+ + L-glutamate(1-) + 2 ADP + phosphate + Carbamoyl phosphate  (cytosol)
   Genes: CAD

10. L-glutamate 5-semialdehyde dehydratase (spontaneous)
   L-Glutamate 5-semialdehyde => H+ + H2O + 1-Pyrroline-5-carboxylate  (cytosol)

11. pyrroline-5-carboxylate reductase, EC 1.5.1.2
   2 H+ + NADPH + 1-Pyrroline-5-carboxylate => NADP+ + L-proline  (cytosol)

12. L-ProlineNAD+ 5-oxidoreductase, EC 1.5.1.2, 1.5.99.8
   NAD+ + L-proline => 2 H+ + NADH + 1-Pyrroline-5-carboxylate  (cytosol)
   Genes: PRODH2

13. Ornithine Decarboxylase, EC 4.1.1.17
   H+ + Ornithine => CO2 + Putrescine  (cytosol)
   Genes: ODC1

14. Putrescine:oxygen oxidoreductase (deaminating), EC 1.4.3.10, 1.4.3.22, 1.4.3.6
   O2 + H2O + Putrescine => 4-Aminobutanal + Ammonium + Hydrogen peroxide  (cytosol)
   Genes: (AOC1) or (AOC2) or (AOC3) or (AOC2)

15. Aminobutyraldehyde dehydrogenase, EC 1.2.1.-, 1.2.1.19, 1.2.1.3
   H2O + 4-Aminobutanal + NAD+ => 2 H+ + 4-Aminobutanoate + NADH  (cytosol)
   Genes: ALDH9A1

16. argininosuccinate lyase, EC 4.3.2.1
   N(omega)-(L-Arginino)succinate <=> Fumarate + L-argininium(1+)  (cytosol)
   Genes: ASL

17. Nitric Oxide Synthase (intermediate forming), EC 1.14.13.39
   H+ + NADPH + O2 + L-argininium(1+) => H2O + NADP+ + N-(omega)-Hydroxyarginine  (cytosol)
   Genes: (NOS3) or (NOS2P2) or (NOS1) or (NOS2) or (NOS2) or (NOS2P1)

18. Nitric Oxide Synthase (NO forming), EC 1.14.13.39
   NADPH + O2 + N-(omega)-Hydroxyarginine => H+ + H2O + NADP+ + L-citrulline + Nitric oxide  (cytosol)
   Genes: (NOS3) or (NOS2P2) or (NOS1) or (NOS2) or (NOS2) or (NOS2P1)

19. argininosuccinate synthase, EC 6.3.4.5
   ATP(4-) + L-aspartate(1-) + L-citrulline => H+ + AMP + Diphosphate + N(omega)-(L-Arginino)succinate  (cytosol)
   Genes: (ASS1) or (ASS1)

20. pyrroline-5-carboxylate reductase (m), EC 1.5.1.2
   2 H+ + NADPH + 1-Pyrroline-5-carboxylate => NADP+ + L-proline  (mitochondrion)
   Genes: (PYCR1) or (PYCR1)

21. proline oxidase (NAD), mitochondrial, EC 1.5.1.2, 1.5.99.8
   NAD+ + L-proline => NADH + 2 H+ + 1-Pyrroline-5-carboxylate  (mitochondrion)
   Genes: PRODH

22. pyrroline-5-carboxylate reductase (m), EC 1.5.1.2, 1.5.99.8
   NADH + 2 H+ + 1-Pyrroline-5-carboxylate => NAD+ + L-proline  (mitochondrion)
   Genes: (PYCR1) or (PYCR1)

Genes: ALDH9A1, AMD1, ASL, ASS1, CAD, MTAP, NOS3, NOS2P2, NOS1, NOS2, NOS2P1, ODC1, PYCR1, PRODH2, PRODH, AOC1, AOC2, AOC3, SRM

Subsystem: Arginine and proline metabolism